Peptidoglycan biosynthesis in Haemophilus paraphrohaemolyticus (metagenomic species pangenome msp_1794)
Subsystem of Gut microbiome atlas model msp_1794, a genome-scale metabolic model of Haemophilus paraphrohaemolyticus (metagenomic species pangenome msp_1794). It holds 8 reactions.
The model file names no subsystems; reactions are grouped by the subsystem or pathway that their identifiers have in BiGG, VMH, KEGG or MetaCyc, so a group may be only a fragment of its pathway.

reaction | equation | compartment | EC | gene rule | PMID
rxn03140: UDP-N-acetylmuramoyl-L-alanyl-D-glutamyl-L-lysine:alanyl-D-alanine | ATP + Ala-Ala + UDP-N-acetylmuramoyl-L-alanyl-D-glutamyl-L-lysine -> ADP + Phosphate + H+ + UDP-N-acetylmuramoyl-L-alanyl-D-glutamyl-L-lysyl-D-alanyl-D-alanine | cytosol | 6.3.2.10 | - | -
rxn03141: UDP-N-acetylmuramoyl-L-alanyl-D-glutamyl-L-lysine:alanyl-D-alanine | ATP + Ala-Ala + UDP-N-acetylmuramoyl-L-alanyl-gamma-D-glutamyl-L-lysine -> ADP + Phosphate + H+ + UDPMurAc(oyl-L-Ala-D-gamma-Glu-L-Lys-D-Ala-D-Ala) | cytosol | 6.3.2.10 | - | -
rxn03903: UDPMurAc(oyl-L-Ala-D-gamma-Glu-L-Lys-D-Ala-D-Ala):undecaprenyl- | Undecaprenylphosphate + UDPMurAc(oyl-L-Ala-D-gamma-Glu-L-Lys-D-Ala-D-Ala) <-> UMP + MurAc(oyl-L-Ala-D-gamma-Glu-L-Lys-D-Ala-D-Ala)-diphospho- undecaprenol | cytosol | 2.7.8.13 | - | -
rxn03904: UDPMurAc(oyl-L-Ala-D-gamma-Glu-L-Lys-D-Ala-D-Ala):undecaprenyl- | Undecaprenylphosphate + UDP-N-acetylmuramoyl-L-alanyl-D-glutamyl-6-carboxy-L-lysyl-D-alanyl- D-alanine <-> UMP + Undecaprenyl-diphospho-N-acetylmuramoyl-L-alanyl-D-glutamyl-meso-2-6-diaminopimeloyl-D-alanyl-D-alanine | cytosol | 2.7.8.13 | - | -
rxn03408: UDP-N-acetylglucosamine-N-acetylmuramyl-(pentapeptide)pyrophosphoryl-undecaprenol N-acetylglucosamine transferase | UDP-N-acetylglucosamine + Undecaprenyl-diphospho-N-acetylmuramoyl-L-alanyl-D-glutamyl-meso-2-6-diaminopimeloyl-D-alanyl-D-alanine <-> UDP + Undecaprenyl-diphospho-N-acetylmuramoyl--N-acetylglucosamine-L-ala-D-glu-meso-2-6-diaminopimeloyl-D-ala-D-ala | cytosol | 2.4.1.227 | - | -
rxn03933: UDP-N-acetylglucosamine-N-acetylmuramyl-(pentapeptide)pyrophosphoryl-undecaprenol N-acetylglucosamine transferase | UDP-N-acetylglucosamine + MurAc(oyl-L-Ala-D-gamma-Glu-L-Lys-D-Ala-D-Ala)-diphospho- undecaprenol <-> UDP + Undecaprenyl-diphospho-N-acetylmuramoyl-(N-acetylglucosamine)-L-alanyl-gamma-D-glutamyl-L-lysyl-D-alanyl-D-alanine | cytosol | 2.4.1.227 | - | -
rxn03407: Undecaprenyl-diphospho-N-acetylmuramoyl-(N-acetylglucosamine)- | ATP + NH3 + Undecaprenyl-diphospho-N-acetylmuramoyl-(N-acetylglucosamine)-L-alanyl-gamma-D-glutamyl-L-lysyl-D-alanyl-D-alanine -> ADP + Phosphate + H+ + Undecaprenyl-diphospho-N-acetylmuramoyl-(N-acetylglucosamine)-L-alanyl-D-isoglutaminyl-L-lysyl-D-alanyl-D-alanine | cytosol | 6.3.1.2 | - | -
rxn03901: Undecaprenyl-diphosphate phosphohydrolase | H2O + Bactoprenyl diphosphate -> Phosphate + H+ + Undecaprenylphosphate | cytosol | 3.6.1.27 | - | -